Amino acids and related molecules in an organism or community that the file does not name
Subsystem of AA2 (Toepfer-Lab/C7-maize-syncom), a genome-scale metabolic model of an organism or community that the file does not name. It holds 7 reactions and 4 genes.
The model file names no subsystems; reactions are grouped by the subsystem or pathway that their identifiers have in BiGG, VMH, KEGG or MetaCyc, so a group may be only a fragment of its pathway.

1. Formimidoylglutamase, EC 3.5.3.8
   N-Formimidoyl-L-glutamate + H2O → Formamide + L-Glutamate  (cytosol)
   Rhea 22492, 22493; KEGG R02285; MetaNetX MNXR99593

2. Histidinol phosphate transaminase, EC 2.6.1.9
   L-Glutamate + 3-(Imidazol-4-yl)-2-oxopropyl phosphate ⇌ 2-Oxoglutarate + L-Histidinol phosphate  (cytosol)
   Genes: WP_079212393.1
   Rhea 23744, 23745; KEGG R03243; MetaNetX MNXR95852

3. Gamma glutamyltransferase, EC 3.4.19.13
   Reduced glutathione + H2O ⇌ Cys Gly + L-Glutamate  (extracellular space)
   Genes: WP_079213547.1
   Rhea 28807, 28808; KEGG R00494; MetaNetX MNXR100136

4. 3 hydroxyisobutyrate dehydrogenase
   3-Hydroxy-2-methylpropanoate + NAD+ → 2-Methyl-3-oxopropanoate + H+ + NADH  (cytosol)
   Genes: WP_007874827.1 or WP_079212029.1
   MetaNetX MNXR100632

5. 5 deoxyribos 5 ylhomocysteinase, EC 4.4.1.21
   H2O + S-Ribosyl-L-homocysteine → L-Homocysteine + D-Ribose  (cytosol)
   MetaNetX MNXR104027

6. Sulfinoalanine decarboxylase, EC 4.1.1.15, 4.1.1.29
   L-Cysteate + H+ → CO2 + Taurine  (cytosol)
   Rhea 25221, 25222; KEGG R01682; MetaNetX MNXR101032

7. 2 keto 4 methylthiobutyrate transamination
   2-keto-4-methylthiobutyrate + L-Aspartate → L-Methionine + Oxaloacetate  (cytosol)
   MetaNetX MNXR105129

Genes: WP_079213547.1, WP_007874827.1, WP_079212029.1, WP_079212393.1